AGORA 1.03 Enterobacter asburiae LF7a: Butanoate metabolism
Organism: Enterobacter asburiae LF7a
6 reactions and 5 genes.

1. (S)-3-Hydroxybutanoyl-coa[c] 3-epimerase
   (S)-3-hydroxybutanoyl-CoA(4-) <=> (R)-3-hydroxybutanoyl-CoA(4-)  (cytosol)
   Genes: (g.27062.CDS.3019 or g.27062.CDS.4133) or (g.27062.CDS.3019 or g.27062.CDS.4133)

2. acyl-CoA dehydrogenase (butanoyl-CoA), EC 1.3.1.44, 1.3.1.9, 1.3.99.2
   crotonoyl-CoA(4-) + proton + Nicotinamide adenine dinucleotide - reduced <=> Butanoyl-CoA + Nicotinamide adenine dinucleotide  (cytosol)
   Genes: g.27062.CDS.733

3. R R butanediol dehydrogenase, EC 1.1.1.4
   R R 2 3 Butanediol + Nicotinamide adenine dinucleotide <=> (R)-Acetoin + proton + Nicotinamide adenine dinucleotide - reduced  (cytosol)

4. acetoin dehydrogenase complex
   (R)-Acetoin + Coenzyme A + Nicotinamide adenine dinucleotide <=> acetaldehyde + Acetyl-CoA + proton + Nicotinamide adenine dinucleotide - reduced  (cytosol)

5. succinate-semialdehyde dehydrogenase (NAD), reversible
   Water + Nicotinamide adenine dinucleotide + Succinic semialdehyde <=> 2 proton + Nicotinamide adenine dinucleotide - reduced + Succinate  (cytosol)
   Genes: g.27062.CDS.2878

6. succinate-semialdehyde dehydrogenase (NADP), reversible
   Water + Nicotinamide adenine dinucleotide phosphate + Succinic semialdehyde <=> 2 proton + Nicotinamide adenine dinucleotide phosphate - reduced + Succinate  (cytosol)
   Genes: g.27062.CDS.4049 or g.27062.CDS.2878

Genes: g.27062.CDS.3019, g.27062.CDS.4133, g.27062.CDS.733, g.27062.CDS.2878, g.27062.CDS.4049